One subsystem of AGORA2 Enterococcus faecium UAA430, a genome-scale metabolic model of Enterococcus faecium UAA430, version 2.01: 11 reactions and 13 genes.

1. L-arabinitol:NADP oxidoreductase, EC 1.1.1.21
   L-arabinitol + NADP+ <-> L-arabinose + H+ + NADPH  (cytosol)
   Genes: UIW_RS11505

2. L-arabinose isomerase, EC 5.3.1.4
   L-arabinose <-> L-Ribulose  (cytosol)
   Genes: UIW_RS15255

3. glucuronate isomerase (D-glucuronate), EC 5.3.1.12
   D-glucuronate <-> D-Fructuronate  (cytosol)
   Genes: UIW_RS06475

4. Mannonate oxidoreductase, EC 1.1.1.57
   D-Mannonate + NAD+ <-> D-Fructuronate + H+ + NADH  (cytosol)
   Genes: UIW_RS09750

5. glucuronate isomerase (D-galacturonate), EC 5.3.1.12
   D-Galacturonate <-> D-Tagaturonate  (cytosol)
   Genes: UIW_RS06475

6. tagaturonate reductase, EC 1.1.1.58
   D-Altronate + NAD+ <-> H+ + NADH + D-Tagaturonate  (cytosol)
   Genes: UIW_RS06485

7. D-mannonate hydrolyase, EC 4.2.1.8
   D-Mannonate -> 2-Dehydro-3-deoxy-D-gluconate + H2O  (cytosol)
   Genes: UIW_RS09755 or UIW_RS09515

8. 2-dehydro-3-deoxygluconokinase, EC 2.7.1.178, 2.7.1.45
   2-Dehydro-3-deoxy-D-gluconate + ATP -> 2-Dehydro-3-deoxy-D-gluconate 6-phosphate + ADP + H+  (cytosol)
   Genes: UIW_RS04365

9. L-ribulose-5-phosphate 3-epimerase, EC 5.1.3.22, 5.-.-.-
   L-Ribulose 5-phosphate <-> L-Xylulose 5-phosphate  (cytosol)
   Genes: 1158638.3.1728_38.peg or 1158638.3.561_38.peg

10. L-ribulose-phosphate 4-epimerase, EC 5.1.3.4
   L-Ribulose 5-phosphate <-> D-xylulose 5-phosphate(2-)  (cytosol)
   Genes: UIW_RS11625 or UIW_RS15260

11. Rhamnulokinase, EC 2.7.1.5
   ATP + L-xylulose <-> ADP + H+ + L-Xylulose 1-phosphate  (cytosol)
   Genes: UIW_RS04330

Genes: UIW_RS11505, UIW_RS15255, UIW_RS04365, UIW_RS06475, UIW_RS09750, UIW_RS09755, UIW_RS09515, 1158638.3.1728_38.peg, 1158638.3.561_38.peg, UIW_RS11625, UIW_RS15260, UIW_RS04330, UIW_RS06485

Subsystem: Pentose and glucuronate interconversions